A KEGG organism pathway
Organism: Chlamydia trachomatis L2b/Ams1 (Prokaryotes > Bacteria > Chlamydiota > Chlamydia)
The steps and any description are KEGG's general ones. This genome's genes are matched to them by orthology.

Reaction sequence 1 (genes listed for only part of it)
1. GTP => 2,5-Diamino-6-(5-phospho-D-ribosylamino)pyrimidin-4(3H)-one. GTP + 4 H2O <=> Formate + 2,5-Diamino-6-(5-phospho-D-ribosylamino)pyrimidin-4(3H)-one + 2 Orthophosphate (R00425, EC 3.5.4.25). Catalysed by 3,4-dihydroxy 2-butanone 4-phosphate synthase / GTP cyclohydrolase II: L2BAMS1_00771.
2. 2,5-Diamino-6-(5-phospho-D-ribosylamino)pyrimidin-4(3H)-one => Dihydroneopterin phosphate. 2,5-Diamino-6-(5-phospho-D-ribosylamino)pyrimidin-4(3H)-one <=> Dihydroneopterin phosphate + H2O (R11072, EC 4.2.1.160). Catalysed by 2,5-diamino-6-(5-phospho-D-ribosylamino)pyrimidin-4(3H)-one isomerase/dehydratase: L2BAMS1_00336.
3. Dihydroneopterin phosphate => 7,8-Dihydroneopterin. Reaction R04621. No gene is listed for this step.
4. 7,8-Dihydroneopterin => 6-(Hydroxymethyl)-7,8-dihydropterin. 7,8-Dihydroneopterin <=> Glycolaldehyde + 6-(Hydroxymethyl)-7,8-dihydropterin (R03504, EC 4.1.2.25). Catalysed by 7,8-dihydroneopterin aldolase/epimerase/oxygenase: L2BAMS1_00644.
5. 6-(Hydroxymethyl)-7,8-dihydropterin => 6-Hydroxymethyl-7,8-dihydropterin diphosphate. ATP + 6-(Hydroxymethyl)-7,8-dihydropterin <=> AMP + 6-Hydroxymethyl-7,8-dihydropterin diphosphate (R03503, EC 2.7.6.3). Catalysed by 2-amino-4-hydroxy-6-hydroxymethyldihydropteridine diphosphokinase / dihydropteroate synthase: L2BAMS1_00643.
6. From the product of step 4: 6-(Hydroxymethyl)-7,8-dihydropterin => Dihydropteroate. 6-(Hydroxymethyl)-7,8-dihydropterin + 4-Aminobenzoate <=> Dihydropteroate + H2O (R03066, EC 2.5.1.15). Catalysed by 2-amino-4-hydroxy-6-hydroxymethyldihydropteridine diphosphokinase / dihydropteroate synthase: L2BAMS1_00643.
7. From the product of step 5: 6-Hydroxymethyl-7,8-dihydropterin diphosphate => Dihydropteroate. 6-Hydroxymethyl-7,8-dihydropterin diphosphate + 4-Aminobenzoate <=> Diphosphate + Dihydropteroate (R03067, EC 2.5.1.15). Catalysed by 2-amino-4-hydroxy-6-hydroxymethyldihydropteridine diphosphokinase / dihydropteroate synthase: L2BAMS1_00643.
8. Dihydropteroate => Dihydrofolate. ATP + Dihydropteroate + L-Glutamate <=> ADP + Orthophosphate + Dihydrofolate (R02237, EC 6.3.2.12, 6.3.2.17). Catalysed by dihydrofolate synthase / folylpolyglutamate synthase: L2BAMS1_00641.
9. Dihydrofolate <=> Tetrahydrofolate. Tetrahydrofolate + NAD+ <=> Dihydrofolate + NADH + H+ (R00936, EC 1.5.1.3). Catalysed by dihydrofolate reductase: L2BAMS1_00642. Alternatively: Tetrahydrofolate + NADP+ <=> Dihydrofolate + NADPH + H+ (R00939, EC 1.5.1.3). Catalysed by dihydrofolate reductase: L2BAMS1_00642.

Further reactions
* 7,8-Dihydroneopterin => 7,8-Dihydroxanthopterin. 7,8-Dihydroneopterin + Oxygen <=> 7,8-Dihydroxanthopterin + Formate + Glycolaldehyde (R11037, EC 1.13.11.81). Catalysed by 7,8-dihydroneopterin aldolase/epimerase/oxygenase: L2BAMS1_00644.
* 7,8-Dihydroneopterin <=> 7,8-Dihydromonapterin (R11073, EC 5.1.99.8). Catalysed by 7,8-dihydroneopterin aldolase/epimerase/oxygenase: L2BAMS1_00644.
* Dihydrofolate <=> Folate. Dihydrofolate + NAD+ <=> Folate + NADH + H+ (R02235, EC 1.5.1.3). Catalysed by dihydrofolate reductase: L2BAMS1_00642.
* Folate => Tetrahydrofolate. Tetrahydrofolate + 2 NAD+ <=> Folate + 2 NADH + 2 H+ (R00937, EC 1.5.1.3). Catalysed by dihydrofolate reductase: L2BAMS1_00642.
* Tetrahydrofolate <=> THF-L-glutamate. ATP + Tetrahydrofolate + L-Glutamate <=> ADP + Orthophosphate + THF-L-glutamate (R00942, EC 6.3.2.17). Catalysed by dihydrofolate synthase / folylpolyglutamate synthase: L2BAMS1_00641.
* Folate => Tetrahydrofolate. Tetrahydrofolate + 2 NADP+ <=> Folate + 2 NADPH + 2 H+ (R00940, EC 1.5.1.3). Catalysed by dihydrofolate reductase: L2BAMS1_00642.
* Dihydrofolate <=> Folate. Dihydrofolate + NADP+ <=> Folate + NADPH + H+ (R02236, EC 1.5.1.3). Catalysed by dihydrofolate reductase: L2BAMS1_00642.
* 7,8-Dihydrobiopterin => Tetrahydrobiopterin. Tetrahydrobiopterin + NADP+ <=> 7,8-Dihydrobiopterin + NADPH + H+ (R11765, EC 1.5.1.3). Catalysed by dihydrofolate reductase: L2BAMS1_00642.
* THF-polyglutamate <=> THF-polyglutamate. ATP + THF-polyglutamate(n) + L-Glutamate <=> ADP + Orthophosphate + THF-polyglutamate(n+1) (R04241, EC 6.3.2.17). Catalysed by dihydrofolate synthase / folylpolyglutamate synthase: L2BAMS1_00641.

Compounds on the reference map, across all species
GTP; Tetrahydrofolate; 5-Phospho-alpha-D-ribose 1-diphosphate; 4-Hydroxybenzoate; Chorismate; Glycolaldehyde; Dihydrobiopterin; Tetrahydrobiopterin; Dihydrofolate; Folate; 4-Aminobenzoate; Sepiapterin; Dihydropteroate; 5,6,7,8-Tetrahydromethanopterin; 6-(Hydroxymethyl)-7,8-dihydropterin; 2,5-Diamino-6-(5-phospho-D-ribosylamino)pyrimidin-4(3H)-one; Pyrimidodiazepine; 7,8-Dihydrobiopterin; THF-polyglutamate; 6-Pyruvoyltetrahydropterin; 6-Lactoyl-5,6,7,8-tetrahydropterin; 6-Hydroxymethyl-7,8-dihydropterin diphosphate; 7,8-Dihydroneopterin; 7,8-Dihydroneopterin 3'-triphosphate; Formamidopyrimidine nucleoside triphosphate; 2,5-Diaminopyrimidine nucleoside triphosphate; Molybdopterin; Dihydroneopterin phosphate; Neopterin; 7,8-Dihydromethanopterin; 2,5-Diamino-6-(5'-triphosphoryl-3',4'-trihydroxy-2'-oxopentyl)-amino-4-oxopyrimidine; Biopterin; THF-L-glutamate; 4-Amino-4-deoxychorismate; 4a-Hydroxytetrahydrobiopterin; 7-Cyano-7-carbaguanine; 7-Aminomethyl-7-carbaguanine; Molybdoenzyme molybdenum cofactor; Precursor Z; Tetrahydrosarcinapterin; Adenylated molybdopterin; Guanylyl molybdenum cofactor; 6-Carboxy-5,6,7,8-tetrahydropterin; 7-Carboxy-7-carbaguanine; L-threo-Tetrahydrobiopterin; 4-(beta-D-Ribofuranosyl)aniline 5'-phosphate; N-[(7,8-Dihydropterin-6-yl)methyl]-4-(beta-D-ribofuranosyl)aniline 5'-phosphate; 7,8-Dihydroneopterin 2'-phosphate; 7,8-Dihydroneopterin 2',3'-cyclic phosphate; 5,6,7,8-Tetrahydromonapterin; 7,8-Dihydromonapterin; 7,8-Dihydroxanthopterin; 7,8-Dihydromonapterin 3'-triphosphate; 4-(beta-D-Ribofuranosyl)phenol 5'-phosphate; (8S)-3',8-Cyclo-7,8-dihydroguanosine 5'-triphosphate; Cytidylyl molybdenum cofactor; Thio-molybdenum cofactor; 6-(1'-Hydroxy-2'-oxopropyl)-tetrahydropterin

This pathway is Folate biosynthesis - Chlamydia trachomatis L2b/Ams1.
KEGG pathway ctrm00790
Class: Metabolism > Metabolism of cofactors and vitamins

Modules complete in this genome
* Tetrahydrofolate biosynthesis, mediated by ribA and trpF, GTP => THF (M00840)

Related pathways
* Purine metabolism; Phenylalanine, tyrosine and tryptophan biosynthesis; One carbon pool by folate; Methane metabolism
